Sulfur cycle - Listeria monocytogenes 07PF0776 (serotype 4b)
KEGG pathway lmp01320
Organism: Listeria monocytogenes 07PF0776 (serotype 4b) (Prokaryotes > Bacteria > Bacilli > Listeria)
Projected from a reference pathway through KEGG orthologs, so not all of it need apply to this organism.
Class: Pathway map

[Reactions]
* Hydrogen sulfide => L-Cysteine. O-Acetyl-L-serine + Hydrogen sulfide <=> L-Cysteine + Acetate (R00897, EC 2.5.1.47). Catalysed by cysteine synthase: MUO_01260.

[Modules complete in this genome]
* Cysteine biosynthesis, serine => cysteine (M00021)
